One subsystem of Path2Models BMID000000140353, a genome-scale metabolic model of Lactobacillus casei (strain BL23): 24 reactions and 38 genes.
The model assigns no subsystems; reactions are grouped by the KEGG pathway of their KEGG reaction, so a group may be only a fragment of its pathway. Arrows are two-way because the pipeline did not curate directions.

- H(+) + L-glutamine zwitterion + ADP + phosphate ⇌ NH4(+) + ATP + L-glutamate in the intracellular. L-Glutamate:ammonia ligase (ADP-forming) (EC 6.3.1.2), encoded by LCABL_05060 or LCABL_18680 or MetaCyc_GCHL_493_MONOMER or MetaCyc_GCHL_1845_MONOMER.
- H2O + NADP(+) + L-glutamate ⇌ H(+) + NH4(+) + 2-oxoglutarate + NADPH in the intracellular. L-Glutamate:NADP+ oxidoreductase (deaminating) (EC 1.4.1.13, 1.4.1.2, 1.4.1.3, 1.4.1.4), encoded by LCABL_06940 or LCABL_27230 or LCABL_27240 or MetaCyc_GCHL_2688_MONOMER or MetaCyc_GCHL_2689_MONOMER or MetaCyc_GCHL_678_MONOMER.
- H2O + NAD(+) + L-glutamate ⇌ H(+) + NADH(2-) + NH4(+) + 2-oxoglutarate in the intracellular. L-glutamate:NAD+ oxidoreductase (deaminating) (EC 1.4.1.2, 1.4.1.3, 1.4.1.4), encoded by LCABL_06940 or LCABL_27230 or LCABL_27240.
- H(+) + H(+) + NADH(2-) + (S)-1-pyrroline-5-carboxylate ⇌ L-proline + NAD(+) in the intracellular. L-Proline:NAD+ 5-oxidoreductase (EC 1.5.1.2, 1.5.99.8), encoded by LCABL_20290.
- H(+) + H(+) + NADH(2-) + 1-pyrroline-3-hydroxy-5-carboxylate ⇌ NAD(+) + trans-4-hydroxy-L-proline zwitterion in the intracellular. trans-4-Hydroxy-L-proline:NAD+ 5-oxidoreductase (EC 1.5.1.12, 1.5.1.2), encoded by LCABL_20290.
- H(+) + H(+) + NADPH + 1-pyrroline-3-hydroxy-5-carboxylate ⇌ NADP(+) + trans-4-hydroxy-L-proline zwitterion in the intracellular. trans-4-Hydroxy-L-proline:NADP+ 5-oxidoreductase (EC 1.5.1.12, 1.5.1.2), encoded by LCABL_20290.
- H(+) + FADH2 + 1-pyrroline-3-hydroxy-5-carboxylate ⇌ trans-4-hydroxy-L-proline zwitterion + FAD in the intracellular. trans-4-Hydroxy-L-proline:(acceptor) oxidoreductase (EC 1.5.-.-, 1.5.1.12, 1.5.99.8), encoded by LCABL_20290.
- 2 H(+) + (S)-1-pyrroline-5-carboxylate + NADPH ⇌ L-proline + NADP(+) in the intracellular. L-Proline:NADP+ 5-oxidoreductase (EC 1.5.1.2), encoded by LCABL_20290 or MetaCyc_GCHL_2004_MONOMER.
- H(+) + L-gamma-glutamyl phosphate(2-) + NADPH ⇌ L-glutamic 5-semialdehyde zwitterion + NADP(+) + phosphate in the intracellular. L-glutamate-5-semialdehyde:NADP+ 5-oxidoreductase (phosphorylating) (EC 1.2.1.41), encoded by LCABL_25350 or MetaCyc_GCHL_2504_MONOMER.
- H(+) + H2O + (S)-1-pyrroline-5-carboxylate ⇌ L-glutamic 5-semialdehyde zwitterion in the intracellular. R03314, no gene assigned.
- H2O + a peptide ⇌ L-proline + a peptide in the intracellular. R00135 (EC 3.4.11.5), encoded by LCABL_08170 or LCABL_21620 or LCABL_27700.
- L-ornithinium(1+) ⇌ L-proline + NH4(+) in the intracellular. L-ornithine ammonia-lyase (cyclizing; L-proline-forming) (EC 4.3.1.12), encoded by LCABL_03540 or MetaCyc_GCHL_345_MONOMER.
- H2O + L-glutamine zwitterion ⇌ NH4(+) + L-glutamate in the intracellular. L-Glutamine amidohydrolase (EC 1.4.1.13, 1.4.7.1, 3.5.1.2, 3.5.1.38, 4.3.3.6, 6.3.5.4, 6.3.5.5), encoded by LCABL_05060 or LCABL_18680 or MetaCyc_GCHL_1652_MONOMER or MetaCyc_GCHL_1653_MONOMER or MetaCyc_GCHL_2312_MONOMER or MetaCyc_GCHL_2688_MONOMER or MetaCyc_GCHL_2689_MONOMER.
- ATP + L-glutamate ⇌ L-gamma-glutamyl phosphate(2-) + ADP in the intracellular. ATP:L-glutamate 5-phosphotransferase (EC 2.7.2.11), encoded by LCABL_25360 or MetaCyc_GCHL_2505_MONOMER.
- H2O + 4-guanidiniumylbutanamide(1+) ⇌ 4-guanidinobutanoic acid zwitterion + NH4(+) in the intracellular. 4-Guanidinobutanamide amidohydrolase (EC 3.5.1.4), encoded by MetaCyc_GCHL_2990_MONOMER.
- H(+) + AH2 + (S)-1-pyrroline-5-carboxylate ⇌ L-proline + an oxidized electron acceptor in the intracellular. L-proline:(acceptor) oxidoreductase (EC 1.5.99.8), encoded by LCABL_20290.
- H2O + D-octopine dizwitterion + NAD(+) ⇌ H(+) + NADH(2-) + pyruvate + L-argininium(1+) in the intracellular. N2-(D-1-carboxyethyl)-L-arginine:NAD+ oxidoreductase (L-arginine-forming) (EC 1.5.1.11), encoded by MetaCyc_GCHL_441_MONOMER.
- L-argininium(1+) + fumarate(2-) ⇌ (N(omega)-L-arginino)succinate(1-) in the intracellular. 2-(Nomega-L-arginino)succinate arginine-lyase (fumarate-forming) (EC 4.3.2.1), encoded by LCABL_30170 or MetaCyc_GCHL_2980_MONOMER.
- H(+) + diphosphate(3-) + AMP + (N(omega)-L-arginino)succinate(1-) ⇌ L-citrulline zwitterion + ATP + L-aspartate(1-) in the intracellular. L-Citrulline:L-aspartate ligase (AMP-forming) (EC 6.3.4.5), encoded by LCABL_30160 or MetaCyc_GCHL_2979_MONOMER.
- H(+) + L-citrulline zwitterion + phosphate ⇌ L-ornithinium(1+) + carbamoyl phosphate(2-) in the intracellular. Carbamoyl-phosphate:L-ornithine carbamoyltransferase (EC 2.1.3.3), encoded by MetaCyc_GCHL_1655_MONOMER.
- H(+) + L-ornithinium(1+) ⇌ putrescine + CO(2) in the intracellular. L-ornithine carboxy-lyase (putrescine-forming) (EC 4.1.1.17), encoded by LCABL_18700 or MetaCyc_GCHL_1847_MONOMER.
- 2 H(+) + NADH(2-) + 4-acetamidobutanoate ⇌ 4-acetamidobutanal + H2O + NAD(+) in the intracellular. N4-Acetylaminobutanal:NAD+ oxidoreductase (EC 1.2.1.3), encoded by MetaCyc_GCHL_2563_MONOMER.
- 2 H(+) + NADH(2-) + N-(3-carboxylatopropanoyl)-L-glutamate(3-) ⇌ N-succinyl-L-glutamic 5-semialdehyde(2-) + H2O + NAD(+) in the intracellular. N-succinyl-L-glutamate 5-semialdehyde:NAD+ oxidoreductase (EC 1.2.1.71), encoded by MetaCyc_GCHL_2563_MONOMER.
- pyruvate + glyoxylate ⇌ D-4-hydroxy-2-oxoglutarate in the intracellular. D-4-Hydroxy-2-oxoglutarate glyoxylate-lyase (EC 4.1.1.3, 4.1.2.14, 4.1.3.16), encoded by LCABL_20790 or LCABL_20860 or LCABL_00520 or LCABL_28630.

Genes: LCABL_30160, MetaCyc_GCHL_2979_MONOMER, LCABL_30170, MetaCyc_GCHL_2980_MONOMER, LCABL_06940, LCABL_27230, LCABL_27240, MetaCyc_GCHL_2688_MONOMER, MetaCyc_GCHL_2689_MONOMER, MetaCyc_GCHL_678_MONOMER, LCABL_05060, LCABL_18680, MetaCyc_GCHL_493_MONOMER, MetaCyc_GCHL_1845_MONOMER, LCABL_20290, MetaCyc_GCHL_2004_MONOMER, LCABL_08170, LCABL_21620, LCABL_27700, LCABL_20790, LCABL_20860, LCABL_00520, LCABL_28630, LCABL_18700, MetaCyc_GCHL_1847_MONOMER, LCABL_25360, MetaCyc_GCHL_2505_MONOMER, LCABL_25350, MetaCyc_GCHL_2504_MONOMER, LCABL_03540, MetaCyc_GCHL_345_MONOMER, MetaCyc_GCHL_1652_MONOMER, MetaCyc_GCHL_1653_MONOMER, MetaCyc_GCHL_2312_MONOMER, MetaCyc_GCHL_1655_MONOMER, MetaCyc_GCHL_441_MONOMER, MetaCyc_GCHL_2990_MONOMER, MetaCyc_GCHL_2563_MONOMER

Subsystem: Arginine and proline metabolism